One subsystem of 267747.3 (emmamglass/PATHGENN), a genome-scale metabolic model of Cutibacterium acnes KPA171202: 5 reactions and 6 genes.
The model file names no subsystems; reactions are grouped by the subsystem or pathway that their identifiers have in BiGG, VMH, KEGG or MetaCyc, so a group may be only a fragment of its pathway.
The model names genes by KEGG entries, such as pac:PPA0539. These are probably homologs, not this organism's own genes.

1. Trichloroethanol:NAD+ oxidoreductase, EC 1.1.1.1
   Chloral hydrate + NADH + H+ <-> Trichloroethanol + H2O + NAD  (cytosol)
   Genes: pac:PPA0539 or reh:H16_B1699 or msg:MSMEI_6651 or wei:EQG49_11970 or lbi:LEPBI_I3293

2. R09415
   6-[2,3-Dihydroxy-1-(hydroxymethyl)propyl]-1,2-dihydro-7-hydroxy-9-methoxy-cyclopenta[c][1]benzopyran-3,4-dione -> 2 H+ + alpha-(1,2-Dihydroxyethyl)-1,2,3,4-tetrahydro-7-hydroxy-9-methoxy-3,4-dioxocyclopenta[c][1]benzopyran-6-acetaldehyde  (cytosol)
   Genes: mbj:KQ51_00727

3. R09413
   alpha-(1,2-Dihydroxyethyl)-1,2,3,4-tetrahydro-7-hydroxy-9-methoxy-3,4-dioxocyclopenta[c][1]benzopyran-6-acetaldehyde -> 2 H+ + Aflatoxin B1 dialdehyde  (cytosol)
   Genes: mbj:KQ51_00727

4. R09414
   6-[2,3-Dihydroxy-1-(hydroxymethyl)propyl]-1,2-dihydro-7-hydroxy-9-methoxy-cyclopenta[c][1]benzopyran-3,4-dione -> 2 H+ + 1,2,3,4-Tetrahydro-alpha,7-dihydroxy-beta-(hydroxymethyl)-9-methoxy-3,4-dioxocyclopenta[c][1]benzopyran-6-propanal  (cytosol)
   Genes: mbj:KQ51_00727

5. R09412
   1,2,3,4-Tetrahydro-alpha,7-dihydroxy-beta-(hydroxymethyl)-9-methoxy-3,4-dioxocyclopenta[c][1]benzopyran-6-propanal -> Aflatoxin B1 dialdehyde + 2 H+  (cytosol)
   Genes: mbj:KQ51_00727

Subsystem: Metabolism of xenobiotics by cytochrome P450